AGORA2 Bacteroides vulgatus ERR1022458: Tyrosine metabolism
Organism: Bacteroides vulgatus ERR1022458
3 reactions and 7 genes.

- NAD+ + Prephenate → 3-(4-hydroxyphenyl)pyruvate + CO2 + NADH in the cytosol. prephenate dehydrogenase (EC 1.3.1.12), encoded by ERR1022458.contigs.RAST.CDS.4315.
- 2-Oxoglutarate + L-tyrosine ⇌ 3-(4-hydroxyphenyl)pyruvate + L-glutamate in the cytosol. Tyrosine Transaminase (EC 2.6.1.1, 2.6.1.5, 2.6.1.57, 2.6.1.9), encoded by (ERR1022458.contigs.RAST.CDS.1347 or ERR1022458.contigs.RAST.CDS.1475 or ERR1022458.contigs.RAST.CDS.4313 or ERR1022458.contigs.RAST.CDS.3133 or ERR1022458.contigs.RAST.CDS.3935) or ERR1022458.contigs.RAST.CDS.4313 or (ERR1022458.contigs.RAST.CDS.1392 and unknown gene).
- NADP+ + Prephenate → 3-(4-hydroxyphenyl)pyruvate + CO2 + NADPH in the cytosol. PrephenateNADP+ oxidoreductase(decarboxylating) (EC 1.3.1.13), encoded by ERR1022458.contigs.RAST.CDS.4315.